beta-Alanine metabolism in Mycobacterium colombiense CECT 3035
Subsystem of 1041522.3 (emmamglass/ProbioticsAndWomensHealth), a genome-scale metabolic model of Mycobacterium colombiense CECT 3035. It holds 8 reactions and 118 genes.
The model file names no subsystems; reactions are grouped by the subsystem or pathway that their identifiers have in BiGG, VMH, KEGG or MetaCyc, so a group may be only a fragment of its pathway.
Gene identifiers with a prefix, such as mmal:CKJ54_08380, appear to be sequence matches in KEGG and can belong to other species.

1. 3-Hydroxypropionyl-CoA hydro-lyase (rxn32064_c), EC 4.2.1.116, 4.2.1.17
   3-Hydroxypropanoyl-CoA <-> Acrylyl-CoA + H2O  (cytosol)
   Genes: mmal:CKJ54_08380 or mit:OCO_09560 or mia:OCU_34070 or gpo:GPOL_c25240 or mfj:MFLOJ_30940 or rav:AAT18_04020 or mchi:AN480_02875 or mhas:MHAS_00736 or sok:D0B54_16600 or mav:MAV_2954 or mye:AB431_01850 or mfj:MFLOJ_07420 or mhad:B586_03625 or dex:HWD60_13890 or mpa:MAP_4136 or mmm:W7S_17590 or psuu:Psuf_059200 or mit:OCO_11930 or mit:OCO_43910 or mit:OCO_07210 or myo:OEM_11110 or mit:OCO_45890 or mit:OCO_27820 or mmal:CKJ54_03765 or myo:OEM_14500 or mmal:CKJ54_07475 or mavi:RC58_00540 or mia:OCU_09020 or mmal:CKJ54_02520 or mia:OCU_08540 or mmal:CKJ54_08285 or mdu:MDUV_10150 or mav:MAV_0247 or mhas:MHAS_03101 or mmal:CKJ54_17920 or mao:MAP4_2839 or mxe:MYXE_08310 or myo:OEM_37940 or mmv:MYCMA_0431 or mav:MAV_3307 or mmal:CKJ54_02690 or mcht:MCHIJ_42380 or gpo:GPOL_c25210 or mmm:W7S_16850 or mit:OCO_44260

2. Propanoyl-Coa:(Acceptor) 2,3-Oxidoreductase (rxn32155_c), EC 1.3.99.3
   FADH2 + Acrylyl-CoA -> FAD + Propionyl-CoA  (cytosol)
   Genes: mit:OCO_48520 or mshg:MSG_00265 or err:DVR09_05375 or mmal:CKJ54_18375 or mmal:CKJ54_00695 or mmal:CKJ54_18420 or amq:AMETH_2320 or mia:OCU_02740 or mtuc:J113_21320 or mit:OCO_02270 or mmi:MMAR_3982 or rpa:RPA1709 or mit:OCO_07720 or cuh:BJN34_31060 or mav:MAV_1091 or eke:EK0264_09235 or mit:OCO_37690 or rpt:Rpal_1908 or mir:OCQ_28740 or myo:OEM_49880 or mav:MAV_2561 or rpa:RPA1710 or rpe:RPE_3823 or hyn:F9K07_22795 or reu:Reut_B3835 or fre:Franean1_4497 or dit:C3V38_08715 or rin:ACS15_4403 or mmm:W7S_13900 or rpa:RPA1708 or psee:FRP1_20730 or paut:Pdca_33090 or rcr:NCTC10994_03082 or mit:OCO_13430 or psey:GU243_03785 or rpa:RPA4798 or rha:RHA1_ro10306 or bic:LMTR13_05485 or mfj:MFLOJ_32130 or rca:Rcas_1889 or fal:FRAAL2621 or mid:MIP_00040 or gpo:GPOL_c25340 or rpb:RPB_1238 or nbr:O3I_019270 or rpc:RPC_2197 or mav:MAV_2593

3. 3-aminopropanal:NAD+ oxidoreductase (rxn31895_c), EC 1.2.1.-, 1.2.1.19, 1.2.1.3
   3-Aminopropanal + H2O + NAD <-> beta-Alanine + NADH + 2 H+  (cytosol)
   Genes: sld:T261_0279 or mchi:AN480_14990 or mgo:AFA91_08340 or rop:ROP_pROB01-04030 or mmal:CKJ54_08205 or mmm:W7S_08775 or mid:MIP_05100 or mit:OCO_12500 or mrh:MycrhN_1617 or bxe:Bxe_A0172 or mia:OCU_08010 or mia:OCU_17300 or mpa:MAP_0602 or mchi:AN480_06985 or mhas:MHAS_03168 or azl:AZL_b06190 or mia:OCU_13130 or mfj:MFLOJ_30930 or mfj:MFLOJ_32720 or mft:XA26_02710 or myo:OEM_41570

4. Pantoate:Beta-Alanine Ligase (Amp-Forming) (rxn35352_c), EC 6.3.2.1
   ATP + beta-Alanine + Pantoate -> PAN + PPi + AMP + 2 H+  (cytosol)
   Genes: mmal:CKJ54_02235

5. 3-Aminopropanoate:2-oxoglutarate aminotransferase (rxn28267_c), EC 2.6.1.19, 2.6.1.55
   2-Oxoglutarate + beta-Alanine <-> L-Glutamate + 3-Oxopropanoate  (cytosol)
   Genes: mid:MIP_04971

6. 3-Oxopropanoate:NAD+ oxidoreductase (decarboxylating, (rxn23817_c), EC 1.2.1.18, 1.2.1.27
   NAD + CoA + 3-Oxopropanoate <-> NADH + CO2 + Acetyl-CoA  (cytosol)
   Genes: mit:OCO_43070

7. 3-Oxopropanoate:NADP+ oxidoreductase (decarboxylating, (rxn37807_c), EC 1.2.1.18
   NADP + CoA + 3-Oxopropanoate <-> NADPH + CO2 + Acetyl-CoA  (cytosol)
   Genes: mit:OCO_43070

8. L-Aspartate 1-Carboxy-Lyase (Beta-Alanine-Forming) (rxn00346_c), EC 4.1.1.11, 4.1.1.15
   L-Aspartate + H+ -> beta-Alanine + CO2  (cytosol)
   Genes: mshg:MSG_01011 or mmal:CKJ54_02240

Genes: mmal:CKJ54_08380, mit:OCO_09560, mia:OCU_34070, gpo:GPOL_c25240, mfj:MFLOJ_30940, rav:AAT18_04020, mchi:AN480_02875, mhas:MHAS_00736, sok:D0B54_16600, mav:MAV_2954, mye:AB431_01850, mfj:MFLOJ_07420, mhad:B586_03625, dex:HWD60_13890, mpa:MAP_4136, mmm:W7S_17590, psuu:Psuf_059200, mit:OCO_11930, mit:OCO_43910, mit:OCO_07210, myo:OEM_11110, mit:OCO_45890, mit:OCO_27820, mmal:CKJ54_03765, myo:OEM_14500, mmal:CKJ54_07475, mavi:RC58_00540, mia:OCU_09020, mmal:CKJ54_02520, mia:OCU_08540, mmal:CKJ54_08285, mdu:MDUV_10150, mav:MAV_0247, mhas:MHAS_03101, mmal:CKJ54_17920, mao:MAP4_2839, mxe:MYXE_08310, myo:OEM_37940, mmv:MYCMA_0431, mav:MAV_3307, mmal:CKJ54_02690, mcht:MCHIJ_42380, gpo:GPOL_c25210, mmm:W7S_16850, mit:OCO_44260, sld:T261_0279, mchi:AN480_14990, mgo:AFA91_08340, rop:ROP_pROB01-04030, mmal:CKJ54_08205, mmm:W7S_08775, mid:MIP_05100, mit:OCO_12500, mrh:MycrhN_1617, bxe:Bxe_A0172, mia:OCU_08010, mia:OCU_17300, mpa:MAP_0602, mchi:AN480_06985, mhas:MHAS_03168, azl:AZL_b06190, mia:OCU_13130, mfj:MFLOJ_30930, mfj:MFLOJ_32720, mft:XA26_02710, myo:OEM_41570, mshg:MSG_01011, mmal:CKJ54_02240, mit:OCO_48520, mshg:MSG_00265, err:DVR09_05375, mmal:CKJ54_18375, mmal:CKJ54_00695, mmal:CKJ54_18420, amq:AMETH_2320, mia:OCU_02740, mtuc:J113_21320, mit:OCO_02270, mmi:MMAR_3982, rpa:RPA1709, mit:OCO_07720, cuh:BJN34_31060, mav:MAV_1091, eke:EK0264_09235, mit:OCO_37690, rpt:Rpal_1908, mir:OCQ_28740, myo:OEM_49880, mav:MAV_2561, rpa:RPA1710, rpe:RPE_3823, hyn:F9K07_22795, reu:Reut_B3835, fre:Franean1_4497, dit:C3V38_08715, rin:ACS15_4403, mmm:W7S_13900, rpa:RPA1708, psee:FRP1_20730, paut:Pdca_33090, rcr:NCTC10994_03082, mit:OCO_13430, psey:GU243_03785, rpa:RPA4798, rha:RHA1_ro10306, bic:LMTR13_05485, mfj:MFLOJ_32130, rca:Rcas_1889, fal:FRAAL2621, mid:MIP_00040, gpo:GPOL_c25340, rpb:RPB_1238, nbr:O3I_019270, rpc:RPC_2197, mav:MAV_2593, mmal:CKJ54_02235, mit:OCO_43070, mid:MIP_04971